Pathway: Ribosome - Cutibacterium acnes subsp. defendens ATCC 11828
KEGG pathway pad03010
Organism: Cutibacterium acnes subsp. defendens ATCC 11828 (Prokaryotes > Bacteria > Actinomycetota > Cutibacterium)
Projected from a reference pathway through KEGG orthologs, so not all of it need apply to this organism.
Only part of this genome's gene assignments is listed here.
Class: Genetic Information Processing > Translation

[Genes]
rplJ (TIIST44_02225): large subunit ribosomal protein L10 [K02864]
rplV (TIIST44_02100): large subunit ribosomal protein L22 [K02890]
rplW (TIIST44_02115): large subunit ribosomal protein L23 [K02892]
rplX (TIIST44_02070): large subunit ribosomal protein L24 [K02895]
TIIST44_07455: ribosomal L25P family protein [K02897]
rpmA (TIIST44_10330): large subunit ribosomal protein L27 [K02899]
rpmD (TIIST44_02035): large subunit ribosomal protein L30 [K02907]
rpmI (TIIST44_00045): large subunit ribosomal protein L35 [K02916]
rpmJ (TIIST44_01960): large subunit ribosomal protein L36 [K02919]
rpmJ (TIIST44_03350): large subunit ribosomal protein L36 [K02919]
rplE (TIIST44_02065): large subunit ribosomal protein L5 [K02931]
rplL (TIIST44_02220): large subunit ribosomal protein L7/L12 [K02935]
rpsA (TIIST44_10550): small subunit ribosomal protein S1 [K02945]
rpsL (TIIST44_02190): small subunit ribosomal protein S12 [K02950]
rpsM (TIIST44_01955): small subunit ribosomal protein S13 [K02952]
rpsR (TIIST44_03950): small subunit ribosomal protein S18 [K02963]
rpsS (TIIST44_02105): small subunit ribosomal protein S19 [K02965]
rpsB (TIIST44_00610): small subunit ribosomal protein S2 [K02967]
rpsC (TIIST44_02095): small subunit ribosomal protein S3 [K02982]
rpsD (TIIST44_01945): small subunit ribosomal protein S4 [K02986]
rpsE (TIIST44_02040): small subunit ribosomal protein S5 [K02988]
rpsF (TIIST44_03960): small subunit ribosomal protein S6 [K02990]
TIIST44_02185: ribosomal protein S7 [K02992]
rpsH (TIIST44_02055): small subunit ribosomal protein S8 [K02994]
rpsI (TIIST44_01825): small subunit ribosomal protein S9 [K02996]
